One subsystem of output_orthofinder_from_CFT073 (PaulineGHG/aucomana), a genome-scale metabolic model of an organism or community that the file does not name: 3 reactions and 4 genes.

1. Cryptic L-xylulose kinase
   L-xylulose + ATP → H+ + L-xylulose 5-phosphate + ADP  (cytosol)
   Genes: LF82_1250

2. Putative hexulose-6-phosphate isomerase
   L-xylulose 5-phosphate → L-ribulose 5-phosphate  (cytosol)
   Genes: (LF82_2129) or (LF82_2376)

3. L-ribulose-5-phosphate 4-epimerase
   L-ribulose 5-phosphate ⇌ D-xylulose 5-phosphate  (cytosol)
   Genes: LF82_0108

Subsystem: L-lyxose degradation